Glycerophospholipid metabolism in Escherichia coli MS 116 1 (part 1 of 2)
Subsystem of AGORA2 Escherichia coli MS 116 1, a genome-scale metabolic model of Escherichia coli MS 116 1, version 2.01. It holds 203 reactions and 71 genes.

1. CDPcholine:1-alkenyl-2-acylglycerol cholinephosphotransferase
   1-Alkenyl-2-acylglycerol + CDPcholine <-> Choline plasmalogen + CMP + H+  (cytosol)
   Genes: WP_001333892.1

2. Acetyl-CoA:1-alkyl-sn-glycero-3-phosphate 2-O-acetyltransferase
   1-alkyl-sn-glycerol 3-phosphate(1-) + Acetyl-CoA + H+ <-> 2-Acetyl-1-alkyl-sn-glycero-3-phosphate + CoA  (cytosol)
   Genes: WP_000989419.1 or HMPREF9541_RS02595

3. 14-methyl-hexa-decanoyl-ACP[acyl-carrier-protein] transferase, EC 2.3.1.180
   14-methyl-hexa-decanoyl-ACP + CoA <-> acyl carrier protein + fa12coa,Anteiso-C17:0 CoA Anteisoheptadecanoyl-CoA  (cytosol)
   Genes: HMPREF9541_RS13050

4. 2-methylbutanoyl-CoA[acyl-carrier-protein] transferase, EC 2.3.1.180
   2-methylbutanoyl-CoA(4-) + acyl carrier protein <-> 2-methylbutanoyl-ACP,2-methylbutyryl-ACP + CoA  (cytosol)
   Genes: HMPREF9541_RS13050

5. 12-methyl-tetra-decanoyl-ACP[acyl-carrier-protein] transferase, EC 2.3.1.180
   12-methyl-tetra-decanoyl-ACP + CoA <-> acyl carrier protein + fa4coa,Anteiso-C15:0 CoA Anteisopentadecanoyl-CoA  (cytosol)
   Genes: HMPREF9541_RS13050

6. 2-methylpropionyl-CoA[acyl-carrier-protein] transferase, EC 2.3.1.180
   acyl carrier protein + isobutyryl-CoA(4-) <-> 2-methylpropionyl-ACP,isobutyryl-ACP + CoA  (cytosol)
   Genes: HMPREF9541_RS13050

7. 14-methyl-pentadecanoyl-ACP[acyl-carrier-protein] transferase, EC 2.3.1.180
   14-methyl-pentadecanoyl-ACP + CoA <-> acyl carrier protein + fa6coa,Iso-C16:0 CoA Isohexadecanoyl-CoA  (cytosol)
   Genes: HMPREF9541_RS13050

8. 15-methyl-hexa-decanoyl-ACP[acyl-carrier-protein] transferase, EC 2.3.1.180
   15-methyl-hexa-decanoyl-ACP + CoA <-> acyl carrier protein + fa11coa, Iso-C17:0 CoA Isoheptadecanoyl-CoA  (cytosol)
   Genes: HMPREF9541_RS13050

9. 13-methyl-tetra-decanoyl-ACP[acyl-carrier-protein] transferase, EC 2.3.1.180
   13-methyl-tetra-decanoyl-ACP + CoA <-> acyl carrier protein + fa3coa,Iso-C15:0 CoA Isopentadecanoyl-CoA  (cytosol)
   Genes: HMPREF9541_RS13050

10. 12-methyl-tridecanoyl-ACP[acyl-carrier-protein] transferase, EC 2.3.1.180
   12-methyl-tridecanoyl-ACP + CoA <-> acyl carrier protein + fa1coa,Iso-C14:0 CoA Isotetradecanoyl-CoA  (cytosol)
   Genes: HMPREF9541_RS13050

11. 3-methylbutanoyl-CoA[acyl-carrier-protein] transferase, EC 2.3.1.180
   acyl carrier protein + Isovaleryl-CoA <-> 3-methylbutanoyl-ACP,isovaleryl-ACP + CoA  (cytosol)
   Genes: HMPREF9541_RS13050

12. hexadecanoyl-ACP[acyl-carrier-protein] transferase, EC 2.3.1.180
   CoA + Palmitoyl-ACP (n-C16:0ACP) <-> acyl carrier protein + Palmitoyl-CoA (n-C16:0CoA)  (cytosol)
   Genes: HMPREF9541_RS13050

13. stearyl-ACP[acyl-carrier-protein] transferase, EC 2.3.1.180
   CoA + Octadecanoyl-ACP (n-C18:0ACP) <-> acyl carrier protein + Stearoyl-CoA (n-C18:0CoA)  (cytosol)
   Genes: HMPREF9541_RS13050

14. tetradecanoyl-ACP[acyl-carrier-protein] transferase, EC 2.3.1.180
   CoA + Myristoyl-ACP (n-C14:0ACP) <-> acyl carrier protein + Tetradecanoyl-CoA (n-C14:0CoA)  (cytosol)
   Genes: HMPREF9541_RS13050

15. myristoyl-1-acylglycerol-3-phosphate O-acyltransferase, EC 2.3.1.51
   1-tetradecanoyl-sn-glycerol 3-phosphate + Tetradecanoyl-CoA (n-C14:0CoA) -> CoA + 1,2-ditetradecanoyl-sn-glycerol 3-phosphate  (cytosol)
   Genes: WP_000965722.1 or HMPREF9541_RS04935

16. CDP-diacylglycerol synthetase (n-C14:0), EC 2.7.7.41
   CTP + H+ + 1,2-ditetradecanoyl-sn-glycerol 3-phosphate -> CDP-1,2-ditetradecanoylglycerol + Diphosphate  (cytosol)
   Genes: WP_000922446.1 or HMPREF9541_RS08825 or HMPREF9541_RS06770

17. CDP-Diacylglycerol pyrophostatase (n-C14:0), EC 3.6.1.26
   CDP-1,2-ditetradecanoylglycerol + H2O -> CMP + 2 H+ + 1,2-ditetradecanoyl-sn-glycerol 3-phosphate  (cytosol)
   Genes: HMPREF9541_RS14575 or WP_001326656.1

18. Phosphatidylglycerol synthase (n-C14:0), EC 2.7.8.5
   CDP-1,2-ditetradecanoylglycerol + Glycerol 3-phosphate -> CMP + H+ + Phosphatidylglycerophosphate (ditetradecanoyl, n-C14:0)  (cytosol)
   Genes: HMPREF9541_RS06765 or HMPREF9541_RS01795 or WP_001160187.1

19. phosphatidylglycerol phosphate phosphatase (n-C14:0), EC 3.1.3.27
   H2O + Phosphatidylglycerophosphate (ditetradecanoyl, n-C14:0) -> Phosphatidylglycerol (ditetradecanoyl, n-C14:0) + phosphate  (cytosol)
   Genes: (WP_000154044.1 or HMPREF9541_RS16005) or (HMPREF9541_RS14385 or WP_001256538.1)

20. myristoyl-cardiolipin synthase, EC 2.7.8.-
   2 Phosphatidylglycerol (ditetradecanoyl, n-C14:0) <-> cardiolipin (tetratetradecanoyl, n-C14:0) + Glycerol  (cytosol)
   Genes: HMPREF9541_RS00155 or HMPREF9541_RS19090

21. palmitoyl-cardiolipin synthase, EC 2.7.8.-
   2 Phosphatidylglycerol (dihexadecanoyl, n-C16:0) <-> cardiolipin (tetrahexadecanoyl, n-C16:0) + Glycerol  (cytosol)
   Genes: HMPREF9541_RS00155 or HMPREF9541_RS19090

22. stearoyl-cardiolipin synthase, EC 2.7.8.-
   2 Phosphatidylglycerol (dioctadecanoyl, n-C18:0) <-> cardiolipin (tetraoctadecanoyl, n-C18:0) + Glycerol  (cytosol)
   Genes: HMPREF9541_RS19090 or HMPREF9541_RS00155

23. anteisopentadecanoyl-cardiolipin synthase, EC 2.7.8.-
   2 Phosphatidylglycerol (12-methyl-tetradecanoyl, anteiso-C15) <-> cardiolipin (12-methyl-tetradecanoyl, anteiso-C15) + Glycerol  (cytosol)
   Genes: HMPREF9541_RS19090 or HMPREF9541_RS00155

24. anteisoheptadecanoyl-cardiolipin synthase, EC 2.7.8.-
   2 Phosphatidylglycerol (14-methyl-hexadecanoyl, anteiso-C17) <-> cardiolipin (14-methyl-hexadecanoyl, anteiso-C17) + Glycerol  (cytosol)
   Genes: HMPREF9541_RS19090 or HMPREF9541_RS00155

25. isotetradecanoyl-cardiolipin synthase, EC 2.7.8.-
   2 Phosphatidylglycerol (12-methyltridecanoyl, iso-C14) <-> cardiolipin (12-methyl-tridecanoyl, iso-C14) + Glycerol  (cytosol)
   Genes: HMPREF9541_RS19090 or HMPREF9541_RS00155

26. isopentadecanoyl-cardiolipin synthase, EC 2.7.8.-
   2 Phosphatidylglycerol (13-methyltetradecanoyl, iso-C15) <-> cardiolipin (13-methyl-tetradecanoyl, iso-C15) + Glycerol  (cytosol)
   Genes: HMPREF9541_RS19090 or HMPREF9541_RS00155

27. isohexadecanoyl-cardiolipin synthase, EC 2.7.8.-
   2 Phosphatidylglycerol (14-methylpentadecanoyl, iso-C16) <-> cardiolipin (14-methyl-pentadecanoyl, iso-C16) + Glycerol  (cytosol)
   Genes: HMPREF9541_RS19090 or HMPREF9541_RS00155

28. isoheptadecanoyl-cardiolipin synthase, EC 2.7.8.-
   2 Phosphatidylglycerol (15-methyl-hexadecanoyl, iso-C17) <-> cardiolipin (15-methyl-hexadecanoyl, iso-C17) + Glycerol  (cytosol)
   Genes: HMPREF9541_RS19090 or HMPREF9541_RS00155

29. Glycerol dehydrogenase, EC 1.1.1.6
   Glycerol + NAD+ -> glycerone + H+ + NADH  (cytosol)
   Genes: (HMPREF9541_RS14715 or WP_000374004.1 or HMPREF9541_RS03630) or (HMPREF9541_RS14715 or WP_000374004.1 or HMPREF9541_RS03630)

30. Glycerol Kinase, EC 2.7.1.30
   ATP + Glycerol -> ADP + Glycerol 3-phosphate + H+  (cytosol)
   Genes: HMPREF9541_RS14615 or WP_000136788.1

31. glycerol-3-phosphate acyltransferase (C12:0), EC 2.3.1.15
   Dodecanoyl-ACP (n-C12:0ACP) + Glycerol 3-phosphate -> 1-acyl-sn-glycerol 3-phosphate(2-) + acyl carrier protein  (cytosol)
   Genes: (WP_001272796.1 or HMPREF9541_RS21185) or (HMPREF9541_RS13060 and HMPREF9541_RS05135)

32. 1-tetradecanoyl-sn-glycerol 3-phosphate O-acyltransferase (n-C12:0), EC 2.3.1.51
   1-acyl-sn-glycerol 3-phosphate(2-) + Dodecanoyl-ACP (n-C12:0ACP) -> acyl carrier protein + 1,2-didodecanoyl-sn-glycerol 3-phosphate  (cytosol)
   Genes: HMPREF9541_RS04935 or WP_000965722.1

33. CDP-diacylglycerol synthetase (n-C12:0), EC 2.7.7.41
   CTP + H+ + 1,2-didodecanoyl-sn-glycerol 3-phosphate -> CDP-1,2-didodecanoylglycerol + Diphosphate  (cytosol)
   Genes: HMPREF9541_RS06770 or HMPREF9541_RS08825 or WP_000922446.1

34. CDP-Diacylglycerol pyrophostatase (n-C12:0), EC 3.6.1.26
   CDP-1,2-didodecanoylglycerol + H2O -> CMP + 2 H+ + 1,2-didodecanoyl-sn-glycerol 3-phosphate  (cytosol)
   Genes: HMPREF9541_RS14575 or WP_001326656.1

35. Phosphatidylglycerol synthase (n-C12:0), EC 2.7.8.5
   CDP-1,2-didodecanoylglycerol + Glycerol 3-phosphate -> CMP + H+ + Phosphatidylglycerophosphate (didodecanoyl, n-C12:0)  (cytosol)
   Genes: HMPREF9541_RS01795 or WP_001160187.1 or HMPREF9541_RS06765

36. phosphatidylglycerol phosphate phosphatase (n-C14:0), EC 3.1.3.27
   H2O + Phosphatidylglycerophosphate (didodecanoyl, n-C12:0) -> Phosphatidylglycerol (didodecanoyl, n-C12:0) + phosphate  (cytosol)
   Genes: (WP_000154044.1 or HMPREF9541_RS16005) or (WP_001256538.1 or HMPREF9541_RS14385)

37. Phosphatidylserine syntase (n-C12:0), EC 2.7.8.8
   CDP-1,2-didodecanoylglycerol + L-serine -> CMP + H+ + phosphatidylserine (didodecanoyl, n-C12:0)  (cytosol)
   Genes: HMPREF9541_RS01185

38. Phosphatidylserine decarboxylase (n-C12:0), EC 4.1.1.65
   H+ + phosphatidylserine (didodecanoyl, n-C12:0) -> CO2 + phosphatidylethanolamine (didodecanoyl, n-C12:0)  (cytosol)
   Genes: HMPREF9541_RS11310

39. Lysophospholipase L1 (2-acylglycerophosphotidate, n-C12:0), EC 3.1.1.5
   1-acyl-sn-glycerol 3-phosphate(2-) + H2O -> laurate + Glycerol 3-phosphate + H+  (cytosol)
   Genes: WP_000487654.1 or HMPREF9541_RS06330

40. glycerol-3-phosphate acyltransferase (C14:0), EC 2.3.1.15
   Glycerol 3-phosphate + Myristoyl-ACP (n-C14:0ACP) -> 1-tetradecanoyl-sn-glycerol 3-phosphate + acyl carrier protein  (cytosol)
   Genes: (HMPREF9541_RS21185 or WP_001272796.1) or (HMPREF9541_RS05135 and HMPREF9541_RS13060)

41. 1-tetradecanoyl-sn-glycerol 3-phosphate O-acyltransferase (n-C14:0), EC 2.3.1.51
   1-tetradecanoyl-sn-glycerol 3-phosphate + Myristoyl-ACP (n-C14:0ACP) -> acyl carrier protein + 1,2-ditetradecanoyl-sn-glycerol 3-phosphate  (cytosol)
   Genes: HMPREF9541_RS04935 or WP_000965722.1

42. Lysophospholipase L1 (2-acylglycerophosphotidate, n-C14:0), EC 3.1.1.5
   1-tetradecanoyl-sn-glycerol 3-phosphate + H2O -> Glycerol 3-phosphate + H+ + tetradecanoate (n-C14:0)  (cytosol)
   Genes: WP_000487654.1 or HMPREF9541_RS06330

43. glycerol-3-phosphate acyltransferase (C14:1), EC 2.3.1.15
   Glycerol 3-phosphate + cis-tetradec-7-enoyl-[acyl-carrier protein] (n-C14:1) -> 1-tetradec-7-enoyl-sn-glycerol 3-phosphate + acyl carrier protein  (cytosol)
   Genes: (WP_001272796.1 or HMPREF9541_RS21185) or (HMPREF9541_RS13060 and HMPREF9541_RS05135)

44. 1-tetradec-7-enoyl-sn-glycerol 3-phosphate O-acyltransferase (n-C14:1), EC 2.3.1.51
   1-tetradec-7-enoyl-sn-glycerol 3-phosphate + cis-tetradec-7-enoyl-[acyl-carrier protein] (n-C14:1) -> acyl carrier protein + 1,2-ditetradec-7-enoyl-sn-glycerol 3-phosphate  (cytosol)
   Genes: HMPREF9541_RS04935 or WP_000965722.1

45. CDP-diacylglycerol synthetase (n-C14:1), EC 2.7.7.41
   CTP + H+ + 1,2-ditetradec-7-enoyl-sn-glycerol 3-phosphate -> CDP-1,2-ditetradec-7-enoylglycerol + Diphosphate  (cytosol)
   Genes: WP_000922446.1 or HMPREF9541_RS06770 or HMPREF9541_RS08825

46. CDP-Diacylglycerol pyrophostatase (n-C14:1), EC 3.6.1.26
   CDP-1,2-ditetradec-7-enoylglycerol + H2O -> CMP + 2 H+ + 1,2-ditetradec-7-enoyl-sn-glycerol 3-phosphate  (cytosol)
   Genes: WP_001326656.1 or HMPREF9541_RS14575

47. Phosphatidylglycerol synthase (n-C14:1), EC 2.7.8.5
   CDP-1,2-ditetradec-7-enoylglycerol + Glycerol 3-phosphate -> CMP + H+ + Phosphatidylglycerophosphate (ditetradec-7-enoyl, n-C14:1)  (cytosol)
   Genes: HMPREF9541_RS06765 or HMPREF9541_RS01795 or WP_001160187.1

48. phosphatidylglycerol phosphate phosphatase (n-C14:1), EC 3.1.3.27
   H2O + Phosphatidylglycerophosphate (ditetradec-7-enoyl, n-C14:1) -> Phosphatidylglycerol (ditetradec-7-enoyl, n-C14:1) + phosphate  (cytosol)
   Genes: (WP_000154044.1 or HMPREF9541_RS16005) or (WP_001256538.1 or HMPREF9541_RS14385)

49. Phosphatidylserine syntase (n-C14:1), EC 2.7.8.8
   CDP-1,2-ditetradec-7-enoylglycerol + L-serine -> CMP + H+ + phosphatidylserine (ditetradec-7-enoyl, n-C14:1)  (cytosol)
   Genes: HMPREF9541_RS01185

50. Phosphatidylserine decarboxylase (n-C14:1), EC 4.1.1.65
   H+ + phosphatidylserine (ditetradec-7-enoyl, n-C14:1) -> CO2 + phosphatidylethanolamine (ditetradec-7-enoyl, n-C14:1)  (cytosol)
   Genes: HMPREF9541_RS11310

51. Lysophospholipase L1 (2-acylglycerophosphotidate, n-C14:1), EC 3.1.1.5
   1-tetradec-7-enoyl-sn-glycerol 3-phosphate + H2O -> Glycerol 3-phosphate + H+ + tetradecenoate (n-C14:1)  (cytosol)
   Genes: HMPREF9541_RS06330 or WP_000487654.1

52. glycerol-3-phosphate acyltransferase (C16:0), EC 2.3.1.15
   Glycerol 3-phosphate + Palmitoyl-ACP (n-C16:0ACP) -> 1-hexadecanoyl-sn-glycerol 3-phosphate + acyl carrier protein  (cytosol)
   Genes: (WP_001272796.1 or HMPREF9541_RS21185) or (HMPREF9541_RS13060 and HMPREF9541_RS05135)

53. palmitoyl-1-acylglycerol-3-phosphate O-acyltransferase, EC 2.3.1.51
   1-hexadecanoyl-sn-glycerol 3-phosphate + Palmitoyl-CoA (n-C16:0CoA) -> CoA + 1,2-dihexadecanoyl-sn-glycerol 3-phosphate  (cytosol)
   Genes: WP_000965722.1 or HMPREF9541_RS04935

54. CDP-diacylglycerol synthetase (n-C16:0), EC 2.7.7.41
   CTP + H+ + 1,2-dihexadecanoyl-sn-glycerol 3-phosphate -> CDP-1,2-dihexadecanoylglycerol + Diphosphate  (cytosol)
   Genes: WP_000922446.1 or HMPREF9541_RS08825 or HMPREF9541_RS06770

55. CDP-Diacylglycerol pyrophostatase (n-C16:0), EC 3.6.1.26
   CDP-1,2-dihexadecanoylglycerol + H2O -> CMP + 2 H+ + 1,2-dihexadecanoyl-sn-glycerol 3-phosphate  (cytosol)
   Genes: WP_001326656.1 or HMPREF9541_RS14575

56. Phosphatidylglycerol synthase (n-C16:0), EC 2.7.8.5
   CDP-1,2-dihexadecanoylglycerol + Glycerol 3-phosphate -> CMP + H+ + Phosphatidylglycerophosphate (dihexadecanoyl, n-C16:0)  (cytosol)
   Genes: HMPREF9541_RS06765 or HMPREF9541_RS01795 or WP_001160187.1

57. phosphatidylglycerol phosphate phosphatase (n-C16:0), EC 3.1.3.27
   H2O + Phosphatidylglycerophosphate (dihexadecanoyl, n-C16:0) -> Phosphatidylglycerol (dihexadecanoyl, n-C16:0) + phosphate  (cytosol)
   Genes: (WP_000154044.1 or HMPREF9541_RS16005) or (WP_001256538.1 or HMPREF9541_RS14385)

58. Phosphatidylserine syntase (n-C16:0), EC 2.7.8.8
   CDP-1,2-dihexadecanoylglycerol + L-serine -> CMP + H+ + phosphatidylserine (dihexadecanoyl, n-C16:0)  (cytosol)
   Genes: HMPREF9541_RS01185

59. Phosphatidylserine decarboxylase (n-C16:0), EC 4.1.1.65
   H+ + phosphatidylserine (dihexadecanoyl, n-C16:0) -> CO2 + phosphatidylethanolamine (dihexadecanoyl, n-C16:0)  (cytosol)
   Genes: HMPREF9541_RS11310

60. 1-hexadecanoyl-sn-glycerol 3-phosphate O-acyltransferase (n-C16:0), EC 2.3.1.51
   1-hexadecanoyl-sn-glycerol 3-phosphate + Palmitoyl-ACP (n-C16:0ACP) -> acyl carrier protein + 1,2-dihexadecanoyl-sn-glycerol 3-phosphate  (cytosol)
   Genes: WP_000965722.1 or HMPREF9541_RS04935

61. Lysophospholipase L1 (2-acylglycerophosphotidate, n-C16:0), EC 3.1.1.5
   1-hexadecanoyl-sn-glycerol 3-phosphate + H2O -> Glycerol 3-phosphate + H+ + Hexadecanoate (n-C16:0)  (cytosol)
   Genes: WP_000487654.1 or HMPREF9541_RS06330

62. glycerol-3-phosphate acyltransferase (C16:1), EC 2.3.1.15
   Glycerol 3-phosphate + cis-hexadec-9-enoyl-[acyl-carrier protein] (n-C16:1) -> 1-hexadec-9-enoyl-sn-glycerol 3-phosphate + acyl carrier protein  (cytosol)
   Genes: (HMPREF9541_RS21185 or WP_001272796.1) or (HMPREF9541_RS05135 and HMPREF9541_RS13060)

63. 1-hexadec-7-enoyl-sn-glycerol 3-phosphate O-acyltransferase (n-C16:1), EC 2.3.1.51
   1-hexadec-9-enoyl-sn-glycerol 3-phosphate + cis-hexadec-9-enoyl-[acyl-carrier protein] (n-C16:1) -> acyl carrier protein + 1,2-dihexadec-9-enoyl-sn-glycerol 3-phosphate  (cytosol)
   Genes: HMPREF9541_RS04935 or WP_000965722.1

64. CDP-diacylglycerol synthetase (n-C16:1), EC 2.7.7.41
   CTP + H+ + 1,2-dihexadec-9-enoyl-sn-glycerol 3-phosphate -> CDP-1,2-dihexadec-9-enoylglycerol + Diphosphate  (cytosol)
   Genes: HMPREF9541_RS06770 or HMPREF9541_RS08825 or WP_000922446.1

65. CDP-Diacylglycerol pyrophostatase (n-C16:1), EC 3.6.1.26
   CDP-1,2-dihexadec-9-enoylglycerol + H2O -> CMP + 2 H+ + 1,2-dihexadec-9-enoyl-sn-glycerol 3-phosphate  (cytosol)
   Genes: HMPREF9541_RS14575 or WP_001326656.1

66. Phosphatidylglycerol synthase (n-C16:1), EC 2.7.8.5
   CDP-1,2-dihexadec-9-enoylglycerol + Glycerol 3-phosphate -> CMP + H+ + Phosphatidylglycerophosphate (dihexadec-9-enoyl, n-C16:1)  (cytosol)
   Genes: HMPREF9541_RS06765 or WP_001160187.1 or HMPREF9541_RS01795

67. phosphatidylglycerol phosphate phosphatase (n-C16:1), EC 3.1.3.27
   H2O + Phosphatidylglycerophosphate (dihexadec-9-enoyl, n-C16:1) -> Phosphatidylglycerol (dihexadec-9-enoyl, n-C16:1) + phosphate  (cytosol)
   Genes: (HMPREF9541_RS16005 or WP_000154044.1) or (WP_001256538.1 or HMPREF9541_RS14385)

68. Phosphatidylserine syntase (n-C16:1), EC 2.7.8.8
   CDP-1,2-dihexadec-9-enoylglycerol + L-serine -> CMP + H+ + phosphatidylserine (dihexadec-9-enoyl, n-C16:1)  (cytosol)
   Genes: HMPREF9541_RS01185

69. Phosphatidylserine decarboxylase (n-C16:1), EC 4.1.1.65
   H+ + phosphatidylserine (dihexadec-9-enoyl, n-C16:1) -> CO2 + phosphatidylethanolamine (dihexadec-9enoyl, n-C16:1)  (cytosol)
   Genes: HMPREF9541_RS11310

70. Lysophospholipase L1 (2-acylglycerophosphotidate, n-C16:1), EC 3.1.1.5
   1-hexadec-9-enoyl-sn-glycerol 3-phosphate + H2O -> Glycerol 3-phosphate + H+ + Hexadecenoate (n-C16:1)  (cytosol)
   Genes: WP_000487654.1 or HMPREF9541_RS06330

71. glycerol-3-phosphate acyltransferase (C18:0), EC 2.3.1.15
   Glycerol 3-phosphate + Octadecanoyl-ACP (n-C18:0ACP) -> 1-octadecanoyl-sn-glycerol 3-phosphate + acyl carrier protein  (cytosol)
   Genes: (HMPREF9541_RS21185 or WP_001272796.1) or (HMPREF9541_RS05135 and HMPREF9541_RS13060)

72. stearoyl-1-acylglycerol-3-phosphate O-acyltransferase, EC 2.3.1.51
   1-octadecanoyl-sn-glycerol 3-phosphate + Stearoyl-CoA (n-C18:0CoA) -> CoA + 1,2-dioctadecanoyl-sn-glycerol 3-phosphate  (cytosol)
   Genes: HMPREF9541_RS04935 or WP_000965722.1

73. CDP-diacylglycerol synthetase (n-C18:0), EC 2.7.7.41
   CTP + H+ + 1,2-dioctadecanoyl-sn-glycerol 3-phosphate -> CDP-1,2-dioctadecanoylglycerol + Diphosphate  (cytosol)
   Genes: WP_000922446.1 or HMPREF9541_RS08825 or HMPREF9541_RS06770

74. CDP-Diacylglycerol pyrophostatase (n-C18:0), EC 3.6.1.26
   CDP-1,2-dioctadecanoylglycerol + H2O -> CMP + 2 H+ + 1,2-dioctadecanoyl-sn-glycerol 3-phosphate  (cytosol)
   Genes: HMPREF9541_RS14575 or WP_001326656.1

75. Phosphatidylglycerol synthase (n-C18:0), EC 2.7.8.5
   CDP-1,2-dioctadecanoylglycerol + Glycerol 3-phosphate -> CMP + H+ + Phosphatidylglycerophosphate (dioctadecanoyl, n-C18:0)  (cytosol)
   Genes: HMPREF9541_RS06765 or HMPREF9541_RS01795 or WP_001160187.1

76. phosphatidylglycerol phosphate phosphatase (n-C18:0), EC 3.1.3.27
   H2O + Phosphatidylglycerophosphate (dioctadecanoyl, n-C18:0) -> Phosphatidylglycerol (dioctadecanoyl, n-C18:0) + phosphate  (cytosol)
   Genes: (HMPREF9541_RS16005 or WP_000154044.1) or (WP_001256538.1 or HMPREF9541_RS14385)

77. Phosphatidylserine syntase (n-C18:0), EC 2.7.8.8
   CDP-1,2-dioctadecanoylglycerol + L-serine -> CMP + H+ + phosphatidylserine (dioctadecanoyl, n-C18:0)  (cytosol)
   Genes: HMPREF9541_RS01185

78. Phosphatidylserine decarboxylase (n-C18:0), EC 4.1.1.65
   H+ + phosphatidylserine (dioctadecanoyl, n-C18:0) -> CO2 + phosphatidylethanolamine (dioctadecanoyl, n-C18:0)  (cytosol)
   Genes: HMPREF9541_RS11310

79. 1-octadecanoyl-sn-glycerol 3-phosphate O-acyltransferase (n-C18:0), EC 2.3.1.51
   1-octadecanoyl-sn-glycerol 3-phosphate + Octadecanoyl-ACP (n-C18:0ACP) -> acyl carrier protein + 1,2-dioctadecanoyl-sn-glycerol 3-phosphate  (cytosol)
   Genes: WP_000965722.1 or HMPREF9541_RS04935

80. Lysophospholipase L1 (2-acylglycerophosphotidate, n-C18:0), EC 3.1.1.5
   1-octadecanoyl-sn-glycerol 3-phosphate + H2O -> Glycerol 3-phosphate + H+ + octadecanoate (n-C18:0)  (cytosol)
   Genes: HMPREF9541_RS06330 or WP_000487654.1

81. glycerol-3-phosphate acyltransferase (C18:1), EC 2.3.1.15
   Glycerol 3-phosphate + cis-octadec-11-enoyl-[acyl-carrier protein] (n-C18:1) -> 1-octadec-11-enoyl-sn-glycerol 3-phosphate + acyl carrier protein  (cytosol)
   Genes: (WP_001272796.1 or HMPREF9541_RS21185) or (HMPREF9541_RS05135 and HMPREF9541_RS13060)

82. 1-octadec-7-enoyl-sn-glycerol 3-phosphate O-acyltransferase (n-C18:1), EC 2.3.1.51
   1-octadec-11-enoyl-sn-glycerol 3-phosphate + cis-octadec-11-enoyl-[acyl-carrier protein] (n-C18:1) -> acyl carrier protein + 1,2-dioctadec-11-enoyl-sn-glycerol 3-phosphate  (cytosol)
   Genes: WP_000965722.1 or HMPREF9541_RS04935

83. CDP-diacylglycerol synthetase (n-C18:1), EC 2.7.7.41
   CTP + H+ + 1,2-dioctadec-11-enoyl-sn-glycerol 3-phosphate -> CDP-1,2-dioctadec-11-enoylglycerol + Diphosphate  (cytosol)
   Genes: WP_000922446.1 or HMPREF9541_RS06770 or HMPREF9541_RS08825

84. CDP-Diacylglycerol pyrophostatase (n-C18:1), EC 3.6.1.26
   CDP-1,2-dioctadec-11-enoylglycerol + H2O -> CMP + 2 H+ + 1,2-dioctadec-11-enoyl-sn-glycerol 3-phosphate  (cytosol)
   Genes: HMPREF9541_RS14575 or WP_001326656.1

85. Phosphatidylglycerol synthase (n-C18:1), EC 2.7.8.5
   CDP-1,2-dioctadec-11-enoylglycerol + Glycerol 3-phosphate -> CMP + H+ + Phosphatidylglycerophosphate (dioctadec-11-enoyl, n-C18:1)  (cytosol)
   Genes: HMPREF9541_RS06765 or HMPREF9541_RS01795 or WP_001160187.1

86. phosphatidylglycerol phosphate phosphatase (n-C18:1), EC 3.1.3.27
   H2O + Phosphatidylglycerophosphate (dioctadec-11-enoyl, n-C18:1) -> Phosphatidylglycerol (dioctadec-11-enoyl, n-C18:1) + phosphate  (cytosol)
   Genes: (WP_000154044.1 or HMPREF9541_RS16005) or (WP_001256538.1 or HMPREF9541_RS14385)

87. Phosphatidylserine syntase (n-C18:1), EC 2.7.8.8
   CDP-1,2-dioctadec-11-enoylglycerol + L-serine -> CMP + H+ + phosphatidylserine (dioctadec-11-enoyl, n-C18:1)  (cytosol)
   Genes: HMPREF9541_RS01185

88. Phosphatidylserine decarboxylase (n-C18:1), EC 4.1.1.65
   H+ + phosphatidylserine (dioctadec-11-enoyl, n-C18:1) -> CO2 + phosphatidylethanolamine (dioctadec-11-enoyl, n-C18:1)  (cytosol)
   Genes: HMPREF9541_RS11310

89. Lysophospholipase L1 (2-acylglycerophosphotidate, n-C18:1), EC 3.1.1.5
   1-octadec-11-enoyl-sn-glycerol 3-phosphate + H2O -> Glycerol 3-phosphate + H+ + octadecenoate (n-C18:1)  (cytosol)
   Genes: HMPREF9541_RS06330 or WP_000487654.1

90. anteisopentadecanoyl-glycerol-3-phosphate O-acyltransferase, EC 2.3.1.15
   fa4coa,Anteiso-C15:0 CoA Anteisopentadecanoyl-CoA + Glycerol 3-phosphate + H+ -> 1-anteisopentadecanoyl-sn-glycerol 3-phosphate (12-methyl-tetradecanoyl, anteiso-C15) + CoA  (cytosol)
   Genes: (HMPREF9541_RS21185 or WP_001272796.1) or (HMPREF9541_RS13060 and HMPREF9541_RS05135)

91. anteisopentadecanoyl-1-acylglycerol-3-phosphate O-acyltransferase, EC 2.3.1.51
   1-anteisopentadecanoyl-sn-glycerol 3-phosphate (12-methyl-tetradecanoyl, anteiso-C15) + fa4coa,Anteiso-C15:0 CoA Anteisopentadecanoyl-CoA -> CoA + H+ + 1,2-dianteisopentadecanoyl-sn-glycerol 3-phosphate (12-methyl-tetradecanoyl, anteiso-C15)  (cytosol)
   Genes: WP_000965722.1 or HMPREF9541_RS04935

92. anteisopentadecanoyl-phosphatidate cytidylyltransferase, EC 2.7.7.41
   CTP + H+ + 1,2-dianteisopentadecanoyl-sn-glycerol 3-phosphate (12-methyl-tetradecanoyl, anteiso-C15) -> CDP-1,2-dianteisopentadecanoylglycerol (12-methyl-tetradecanoyl, anteiso-C15) + Diphosphate  (cytosol)
   Genes: WP_000922446.1 or HMPREF9541_RS08825 or HMPREF9541_RS06770

93. anteisopentadecanoyl-CDPdiacylglycerolsn-glycerol-3-phosphate 3-phosphatidyltransferase, EC 2.7.8.5
   CDP-1,2-dianteisopentadecanoylglycerol (12-methyl-tetradecanoyl, anteiso-C15) + Glycerol 3-phosphate -> CMP + H+ + Phosphatidylglycerophosphate (12-methyl-tetradecanoyl, anteiso-C15)  (cytosol)
   Genes: WP_001160187.1 or HMPREF9541_RS01795 or HMPREF9541_RS06765

94. anteisopentadecanoyl-Phosphatidylglycerophosphate phosphohydrolase, EC 3.1.3.27
   H2O + Phosphatidylglycerophosphate (12-methyl-tetradecanoyl, anteiso-C15) -> Phosphatidylglycerol (12-methyl-tetradecanoyl, anteiso-C15) + phosphate  (cytosol)
   Genes: (HMPREF9541_RS16005 or WP_000154044.1) or (HMPREF9541_RS14385 or WP_001256538.1)

95. anteisopentadecanoyl-CDPdiacylglycerol-serine O-phosphatidyltransferase, EC 2.7.8.8
   CDP-1,2-dianteisopentadecanoylglycerol (12-methyl-tetradecanoyl, anteiso-C15) + L-serine -> CMP + H+ + Phosphatidylserine (12-methyl-tetradecanoyl, anteiso-C15)  (cytosol)
   Genes: HMPREF9541_RS01185

96. anteisopentadecanoyl-phosphatidylserine decarboxylase, EC 4.1.1.65
   H+ + Phosphatidylserine (12-methyl-tetradecanoyl, anteiso-C15) -> CO2 + Phosphatidylethanolamine (12-methyl-tetradecanoyl, anteiso-C15)  (cytosol)
   Genes: HMPREF9541_RS11310

97. anteisoheptadecanoyl-glycerol-3-phosphate O-acyltransferase, EC 2.3.1.15
   fa12coa,Anteiso-C17:0 CoA Anteisoheptadecanoyl-CoA + Glycerol 3-phosphate -> 1-anteisoheptadecanoyl-sn-glycerol 3-phosphate (14-methyl-hexadecanoyl, anteiso-C17) + CoA  (cytosol)
   Genes: (WP_001272796.1 or HMPREF9541_RS21185) or (HMPREF9541_RS13060 and HMPREF9541_RS05135)

98. anteisoheptadecanoyl-1-acylglycerol-3-phosphate O-acyltransferase, EC 2.3.1.51
   1-anteisoheptadecanoyl-sn-glycerol 3-phosphate (14-methyl-hexadecanoyl, anteiso-C17) + fa12coa,Anteiso-C17:0 CoA Anteisoheptadecanoyl-CoA -> CoA + 1,2-dianteisoheptadecanoyl-sn-glycerol 3-phosphate (14-methyl-hexadecanoyl, anteiso-C17)  (cytosol)
   Genes: HMPREF9541_RS04935 or WP_000965722.1

99. anteisoheptadecanoyl-phosphatidate cytidylyltransferase, EC 2.7.7.41
   CTP + H+ + 1,2-dianteisoheptadecanoyl-sn-glycerol 3-phosphate (14-methyl-hexadecanoyl, anteiso-C17) -> CDP-1,2-dianteisoheptadecanoylglycerol (14-methyl-hexadecanoyl, anteiso-C17) + Diphosphate  (cytosol)
   Genes: WP_000922446.1 or HMPREF9541_RS06770 or HMPREF9541_RS08825

100. anteisoheptadecanoyl-CDPdiacylglycerolsn-glycerol-3-phosphate 3-phosphatidyltransferase, EC 2.7.8.5
   CDP-1,2-dianteisoheptadecanoylglycerol (14-methyl-hexadecanoyl, anteiso-C17) + Glycerol 3-phosphate -> CMP + H+ + Phosphatidylglycerophosphate (14-methyl-hexadecanoyl, anteiso-C17)  (cytosol)
   Genes: HMPREF9541_RS01795 or WP_001160187.1 or HMPREF9541_RS06765

101. anteisoheptadecanoyl-Phosphatidylglycerophosphate phosphohydrolase, EC 3.1.3.27
   H2O + Phosphatidylglycerophosphate (14-methyl-hexadecanoyl, anteiso-C17) -> Phosphatidylglycerol (14-methyl-hexadecanoyl, anteiso-C17) + phosphate  (cytosol)
   Genes: (HMPREF9541_RS16005 or WP_000154044.1) or (HMPREF9541_RS14385 or WP_001256538.1)

102. anteisoheptadecanoyl-CDPdiacylglycerol-serine O-phosphatidyltransferase, EC 2.7.8.8
   CDP-1,2-dianteisoheptadecanoylglycerol (14-methyl-hexadecanoyl, anteiso-C17) + L-serine -> CMP + H+ + Phosphatidylserine (14-methyl-hexadecanoyl, anteiso-C17)  (cytosol)
   Genes: HMPREF9541_RS01185

103. anteisoheptadecanoyl-phosphatidylserine decarboxylase, EC 4.1.1.65
   H+ + Phosphatidylserine (14-methyl-hexadecanoyl, anteiso-C17) -> CO2 + Phosphatidylethanolamine (14-methyl-hexadecanoyl, anteiso-C17)  (cytosol)
   Genes: HMPREF9541_RS11310